GCA_001077535.2 (dienerlab/2026_strain_course): glycogen degradation I
Organism: an organism or community that the file does not name
54 reactions and 7 genes.

- H2O + Sucrose => D-Glucose + D-Fructose in the cytosol. sucrose glucohydrolase (EC 3.2.1.26, 3.2.1.48), encoded by CP011968_1_1789 or CP011968_1_2996 or CP011968_1_524.
- D-Glucose + ATP => H+ + ADP + D-glucose-6-phosphate in the cytosol. ATP:D-glucose 6-phosphotransferase (EC 2.7.1.1, 2.7.1.2), no gene assigned.
- Glucose-1-phosphate <=> D-glucose-6-phosphate in the cytosol. alpha-D-Glucose 1-phosphate 1,6-phosphomutase (EC 5.4.2.2), encoded by CP011968_1_1515 or CP011968_1_2741.
- D-Glucose + ITP => H+ + D-glucose-6-phosphate + IDP in the cytosol. ITP:D-glucose 6-phosphotransferase (EC 2.7.1.1, 2.7.1.2), no gene assigned.
- D-Glucose + dATP => H+ + D-glucose-6-phosphate + dADP in the cytosol. dATP:D-glucose 6-phosphotransferase (EC 2.7.1.1, 2.7.1.2), no gene assigned.
- ATP + D-Fructose => H+ + ADP + D-fructose-6-phosphate in the cytosol. ATP:D-fructose 6-phosphotransferase (EC 2.7.1.1, 2.7.1.2), no gene assigned.
- D-Fructose + ITP => H+ + IDP + D-fructose-6-phosphate in the cytosol. ITP:D-fructose 6-phosphotransferase (EC 2.7.1.1, 2.7.1.2), no gene assigned.
- D-Fructose + dATP => H+ + D-fructose-6-phosphate + dADP in the cytosol. dATP:D-fructose 6-phosphotransferase (EC 2.7.1.1, 2.7.1.2), no gene assigned.
- ATP + D-Fructose => H+ + ADP + 6-O-phosphonato-beta-D-fructofuranose in the cytosol. ATP:D-fructose 6-phosphotransferase (EC 2.7.1.1, 2.7.1.2), no gene assigned.
- D-Fructose + ITP => H+ + IDP + 6-O-phosphonato-beta-D-fructofuranose in the cytosol. ITP:D-fructose 6-phosphotransferase (EC 2.7.1.1, 2.7.1.2), no gene assigned.
- D-Fructose + dATP => H+ + dADP + 6-O-phosphonato-beta-D-fructofuranose in the cytosol. dATP:D-fructose 6-phosphotransferase (EC 2.7.1.1, 2.7.1.2), no gene assigned.
- Ribose 1-phosphate <=> ribose-5-phosphate in the cytosol. D-Ribose 1,5-phosphomutase (EC 5.4.2.7), encoded by CP011968_1_1170 or CP011968_1_1515 or CP011968_1_2741.
- ATP + D-Mannose => H+ + ADP + D-mannose-6-phosphate in the cytosol. ATP:D-mannose 6-phosphotransferase (EC 2.7.1.1, 2.7.1.2), no gene assigned.
- ITP + D-Mannose => H+ + IDP + D-mannose-6-phosphate in the cytosol. ITP:D-mannose 6-phosphotransferase (EC 2.7.1.1, 2.7.1.2), no gene assigned.
- dATP + D-Mannose => H+ + D-mannose-6-phosphate + dADP in the cytosol. dATP:D-mannose 6-phosphotransferase (EC 2.7.1.1, 2.7.1.2), no gene assigned.
- ATP + GLUM => H+ + ADP + D-Glucosamine phosphate in the cytosol. ATP:D-glucosamine 6-phosphotransferase (EC 2.7.1.1, 2.7.1.2), no gene assigned.
- ITP + GLUM => H+ + IDP + D-Glucosamine phosphate in the cytosol. ITP:D-glucosamine 6-phosphotransferase (EC 2.7.1.1, 2.7.1.2), no gene assigned.
- dATP + GLUM => H+ + D-Glucosamine phosphate + dADP in the cytosol. dATP:D-glucosamine 6-phosphotransferase (EC 2.7.1.1, 2.7.1.2), no gene assigned.
- ATP + D-Hexose => ADP + D-Hexose 6-phosphate in the cytosol. ATP:D-hexose 6-phosphotransferase (EC 2.7.1.1, 2.7.1.2), no gene assigned.
- ITP + D-Hexose => IDP + D-Hexose 6-phosphate in the cytosol. ITP:D-hexose 6-phosphotransferase (EC 2.7.1.1, 2.7.1.2), no gene assigned.
- dATP + D-Hexose => dADP + D-Hexose 6-phosphate in the cytosol. dATP:D-hexose 6-phosphotransferase (EC 2.7.1.1, 2.7.1.2), no gene assigned.
- ATP + Sorbitol => H+ + ADP + Sorbitol 6-phosphate in the cytosol. ATP:D-hexose 6-phosphotransferase (EC 2.7.1.1, 2.7.1.2), no gene assigned.
- ITP + Sorbitol => H+ + IDP + Sorbitol 6-phosphate in the cytosol. ITP:D-hexose 6-phosphotransferase (EC 2.7.1.1, 2.7.1.2), no gene assigned.
- Sorbitol + dATP => H+ + dADP + Sorbitol 6-phosphate in the cytosol. dATP:D-hexose 6-phosphotransferase (EC 2.7.1.1, 2.7.1.2), no gene assigned.
- alpha-D-Hexose 1-phosphate <=> alpha-D-Hexose 6-phosphate in the cytosol. alpha-D-Hexose 1-phosphate 1,6-phosphomutase (EC 5.4.2.2), encoded by CP011968_1_1515 or CP011968_1_2741.
- H2O + Amylotriose => Maltose + D-Glucose in the cytosol. Maltodextrin glucosidase (maltotriose) (EC 3.2.1.20), encoded by CP011968_1_2996 or CP011968_1_524.
- H2O + Maltose => 2 D-Glucose in the cytosol. maltose glucohydrolase (EC 3.2.1.20), encoded by CP011968_1_2996 or CP011968_1_524.
- Phosphate + Starch => Glucose-1-phosphate + Amylose in the cytosol. 1,4-alpha-D-Glucan:orthophosphate alpha-D-glucosyltransferase (EC 2.4.1.1), encoded by CP011968_1_930.
- Phosphate + branching glycogen <=> Glucose-1-phosphate + glycogen(n-1)branch in the cytosol. glycogen phosphorylase (EC 2.4.1.1), encoded by CP011968_1_930.
- Glucose-1-phosphate <=> beta-D-Glucose 6-phosphate in the cytosol. alpha-D-glucose 1,6-phosphomutase (EC 5.4.2.2), encoded by CP011968_1_1515 or CP011968_1_2741.
- 5 H2O + Dextrin => 6 D-Glucose in the cytosol. Maltodextrin glucosidase (dextrin) (EC 3.2.1.20), encoded by CP011968_1_2996 or CP011968_1_524.
- H2O + alpha-Maltose => 2 ALPHA-D-GLUCOSE in the cytosol. maltose glucohydrolase (EC 3.2.1.20), encoded by CP011968_1_2996 or CP011968_1_524.
- ITP + ALPHA-D-GLUCOSE => H+ + IDP + 6-O-phosphonato-alpha-D-glucopyranose in the cytosol. ITP:D-glucose 6-phosphotransferase (EC 2.7.1.1, 2.7.1.2), no gene assigned.
- dATP + ALPHA-D-GLUCOSE => H+ + dADP + 6-O-phosphonato-alpha-D-glucopyranose in the cytosol. dATP:D-glucose 6-phosphotransferase (EC 2.7.1.1, 2.7.1.2), no gene assigned.
- ATP + ALPHA-D-GLUCOSE => H+ + ADP + 6-O-phosphonato-alpha-D-glucopyranose in the cytosol. ATP:alpha-D-glucose 6-phosphotransferase (EC 2.7.1.1, 2.7.1.2), no gene assigned.
- H2O + beta-Maltose => 2 ALPHA-D-GLUCOSE in the cytosol. maltose glucohydrolase (EC 3.2.1.20), encoded by CP011968_1_2996 or CP011968_1_524.
- H2O + Sucrose => beta-D-Glucose + D-Fructose in the cytosol. sucrose glucohydrolase (EC 3.2.1.20), encoded by CP011968_1_2996 or CP011968_1_524.
- beta-D-Glucose + ATP => H+ + ADP + beta-D-Glucose 6-phosphate in the cytosol. ATP:beta-D-glucose 6-phosphotransferase (EC 2.7.1.1, 2.7.1.2), no gene assigned.
- beta-D-Glucose + ITP => H+ + IDP + beta-D-Glucose 6-phosphate in the cytosol. ITP:D-glucose 6-phosphotransferase (EC 2.7.1.1, 2.7.1.2), no gene assigned.
- beta-D-Glucose + dATP => H+ + dADP + beta-D-Glucose 6-phosphate in the cytosol. dATP:D-glucose 6-phosphotransferase (EC 2.7.1.1, 2.7.1.2), no gene assigned.
- H2O + Sucrose => D-Fructose + ALPHA-D-GLUCOSE in the cytosol. sucrose glucohydrolase (EC 3.2.1.20), encoded by CP011968_1_2996 or CP011968_1_524.
- Ribose 1-phosphate <=> alpha-D-Ribose 5-phosphate in the cytosol. D-Ribose 1,5-phosphomutase (EC 5.4.2.7), encoded by CP011968_1_1170 or CP011968_1_1515 or CP011968_1_2741.
- ATP + ALPHA-D-MANNOSE => H+ + ADP + D-mannose-6-phosphate in the cytosol. ATP:D-mannose 6-phosphotransferase (EC 2.7.1.1, 2.7.1.2), no gene assigned.
- ATP + beta-D-Mannose => H+ + ADP + D-mannose-6-phosphate in the cytosol. ATP:D-mannose 6-phosphotransferase (EC 2.7.1.1, 2.7.1.2), no gene assigned.
- ITP + ALPHA-D-MANNOSE => H+ + IDP + D-mannose-6-phosphate in the cytosol. ITP:D-mannose 6-phosphotransferase (EC 2.7.1.1, 2.7.1.2), no gene assigned.
- ITP + beta-D-Mannose => H+ + IDP + D-mannose-6-phosphate in the cytosol. ITP:D-mannose 6-phosphotransferase (EC 2.7.1.1, 2.7.1.2), no gene assigned.
- dATP + ALPHA-D-MANNOSE => H+ + D-mannose-6-phosphate + dADP in the cytosol. dATP:D-mannose 6-phosphotransferase (EC 2.7.1.1, 2.7.1.2), no gene assigned.
- dATP + beta-D-Mannose => H+ + D-mannose-6-phosphate + dADP in the cytosol. dATP:D-mannose 6-phosphotransferase (EC 2.7.1.1, 2.7.1.2), no gene assigned.
- ATP + beta-D-Glucosamine => H+ + ADP + D-Glucosamine phosphate in the cytosol. ATP:D-glucosamine 6-phosphotransferase (EC 2.7.1.1, 2.7.1.2), no gene assigned.
- ITP + beta-D-Glucosamine => H+ + IDP + D-Glucosamine phosphate in the cytosol. ITP:D-glucosamine 6-phosphotransferase (EC 2.7.1.1, 2.7.1.2), no gene assigned.
- dATP + beta-D-Glucosamine => H+ + D-Glucosamine phosphate + dADP in the cytosol. dATP:D-glucosamine 6-phosphotransferase (EC 2.7.1.1, 2.7.1.2), no gene assigned.
- ATP + FRUCTOSE => H+ + ADP + 6-O-phosphonato-beta-D-fructofuranose in the cytosol. ATP:D-fructose 6-phosphotransferase (EC 2.7.1.1, 2.7.1.2), no gene assigned.
- Phosphate + Dextrin => Glucose-1-phosphate + Amylose in the cytosol. R06185 (EC 2.4.1.1), encoded by CP011968_1_930.
- 3 H2O + Maltodextrin => 4 D-Glucose in the cytosol. maltodextrin glucosidase (EC 3.2.1.20), encoded by CP011968_1_2996 or CP011968_1_524.